One subsystem of Lactobacillus parabuchneri strain FAM23280 (Tjmoutinho/Lactobacillus), a genome-scale metabolic model of Lentilactobacillus parabuchneri: 4 reactions and 7 genes.
The model file names no subsystems; reactions are grouped by the subsystem or pathway that their identifiers have in BiGG, VMH, KEGG or MetaCyc, so a group may be only a fragment of its pathway.

1. Palmitoyl-CoA:retinol O-acyltransferase, EC 2.3.1.76
   Palmitoyl-CoA + Retinol <-> CoA + Retinol palmitate  (cytosol)
   Genes: 152331__SBML_DOT SBML_DOT__peg_._1959

2. Acyl-CoA:retinol O-acyltransferase, EC 2.3.1.76
   Retinol + Acyl-CoA <-> CoA + H+ + Retinyl ester  (cytosol)
   Genes: 152331__SBML_DOT SBML_DOT__peg_._1959

3. Retinol:NAD+ oxidoreductase, EC 1.1.1.1, 1.1.1.105
   NAD + Retinol <-> NADH + H+ + Retinal  (cytosol)
   Genes: 152331__SBML_DOT SBML_DOT__peg_._1184 or 152331__SBML_DOT SBML_DOT__peg_._141 or 152331__SBML_DOT SBML_DOT__peg_._1554 or 152331__SBML_DOT SBML_DOT__peg_._1943 or 152331__SBML_DOT SBML_DOT__peg_._2078

4. Palmitoyl-CoA:retinol O-acyltransferase, EC 2.3.1.76
   Palmitoyl-CoA + 11-cis-Retinol <-> CoA + 11-cis-Retinyl palmitate  (cytosol)
   Genes: 152331__SBML_DOT SBML_DOT__peg_._1959

Genes: 152331__SBML_DOT, SBML_DOT__peg_._1959, SBML_DOT__peg_._1184, SBML_DOT__peg_._141, SBML_DOT__peg_._1554, SBML_DOT__peg_._1943, SBML_DOT__peg_._2078

Subsystem: Retinol metabolism